One subsystem of Andres (Talon-Jost/SynCom), a genome-scale metabolic model of an organism or community that the file does not name: 21 reactions and 13 genes.

1. ATP:acetate phosphotransferase, EC 2.7.2.15, 2.7.2.1
   ATP + Acetate <-> ADP + Acetylphosphate  (cytosol)
   Genes: gnl_DSMZ_unitig_0_quiver_consensus_1218742_1219917

2. acetyl-CoA:phosphate acetyltransferase, EC 2.3.1.8
   Phosphate + Acetyl-CoA <-> CoA + Acetylphosphate  (cytosol)
   Genes: gnl_DSMZ_unitig_0_quiver_consensus_1087378_1085300

3. Ethanol:NAD+ oxidoreductase, EC 1.1.1.1
   NAD + Ethanol <-> H+ + NADH + Acetaldehyde  (cytosol)
   Genes: gnl_DSMZ_unitig_0_quiver_consensus_1353390_1354496

4. acetaldehyde:NAD+ oxidoreductase (CoA-acetylating), EC 1.2.1.10
   NAD + CoA + Acetaldehyde <-> H+ + NADH + Acetyl-CoA  (cytosol)
   Genes: gnl_DSMZ_unitig_0_quiver_consensus_4027484_4028419 or gnl_DSMZ_unitig_0_quiver_consensus_4341386_4342318

5. Glycerol:NAD+ oxidoreductase, EC 1.1.1.21, 1.1.1.139
   NAD + Glycerol <-> H+ + NADH + D-Glyceraldehyde  (cytosol)
   Genes: gnl_DSMZ_unitig_0_quiver_consensus_1353390_1354496 or gnl_DSMZ_unitig_0_quiver_consensus_3168040_3167264

6. butanal:NAD+ oxidoreductase (CoA-acylating), EC 1.2.1.10
   NAD + CoA + Butanal <-> H+ + NADH + Butyryl-CoA  (cytosol)
   Genes: gnl_DSMZ_unitig_0_quiver_consensus_4027484_4028419 or gnl_DSMZ_unitig_0_quiver_consensus_4341386_4342318

7. Retinol:NAD+ oxidoreductase, EC 1.1.1.105
   NAD + Retinol <-> H+ + NADH + Retinal  (cytosol)
   Genes: gnl_DSMZ_unitig_0_quiver_consensus_1353390_1354496 or gnl_DSMZ_unitig_0_quiver_consensus_3530375_3531217 or gnl_DSMZ_unitig_0_quiver_consensus_3532448_3533281

8. Propane-1,3-diol:NAD+ 1-oxidoreductase, EC 1.1.1.202
   H+ + NADH + Propanal <-> NAD + Optal  (cytosol)
   Genes: gnl_DSMZ_unitig_0_quiver_consensus_1269970_1268834 or gnl_DSMZ_unitig_0_quiver_consensus_1353390_1354496 or gnl_DSMZ_unitig_0_quiver_consensus_1581801_1582934 or gnl_DSMZ_unitig_0_quiver_consensus_2678743_2679873 or gnl_DSMZ_unitig_0_quiver_consensus_3471936_3473072 or gnl_DSMZ_unitig_0_quiver_consensus_6373296_6372193

9. Phenylethylalcohol:NAD+ oxidoreductase, EC 1.1.1.1
   NAD + 2-phenylethanol <-> H+ + NADH + alpha-Tolualdehyde  (cytosol)
   Genes: gnl_DSMZ_unitig_0_quiver_consensus_1353390_1354496

10. 4-Hydroxyphenylethanol:NAD+ oxidoreductase, EC 1.1.1.1
   NAD + Tyrosol <-> H+ + NADH + 4-Hydroxyphenylacetaldehyde  (cytosol)
   Genes: gnl_DSMZ_unitig_0_quiver_consensus_1353390_1354496

11. rxn03282, EC 1.1.1.1
   NAD + 5beta-Cholestane-3alpha,7alpha,26-triol <-> H+ + NADH + 3alpha,7alpha-Dihydroxy-5beta-cholestan-26-al  (cytosol)
   Genes: gnl_DSMZ_unitig_0_quiver_consensus_1353390_1354496

12. 3,4-Dihydroxyphenylethyleneglycol:NAD+ oxidoreductase, EC 1.1.1.1
   NAD + 3,4-Dihydroxyphenylethyleneglycol <-> H+ + NADH + 3,4-Dihydroxymandelaldehyde  (cytosol)
   Genes: gnl_DSMZ_unitig_0_quiver_consensus_1353390_1354496

13. 3-Methylbutanol:NAD(P) oxidoreductase, EC 1.1.1.1
   NAD + Isoamyl alcohol <-> H+ + NADH + 3-Methylbutanal  (cytosol)
   Genes: gnl_DSMZ_unitig_0_quiver_consensus_1353390_1354496

14. 1-hydroxymethylnaphthalene:NAD+ oxidoreductase, EC 1.1.1.1
   NAD + 1-Naphthalenemethanol <-> H+ + NADH + 1-Naphthaldehyde  (cytosol)
   Genes: gnl_DSMZ_unitig_0_quiver_consensus_1353390_1354496

15. (2-naphthyl)methanol:NAD+ oxidoreductase, EC 1.1.1.1
   NAD + (2-Naphthyl)methanol <-> H+ + NADH + 2-Naphthaldehyde  (cytosol)
   Genes: gnl_DSMZ_unitig_0_quiver_consensus_1353390_1354496

16. Trichloroethanol:NAD+ oxidoreductase, EC 1.1.1.1
   H+ + NADH + Chloral hydrate -> H2O + NAD + Trichloroethanol  (cytosol)
   Genes: gnl_DSMZ_unitig_0_quiver_consensus_1353390_1354496

17. alcophosphamide:NAD+ oxidoreductase, EC 1.1.1.1
   H+ + NADH + Aldophosphamide <-> NAD + Alcophosphamide  (cytosol)
   Genes: gnl_DSMZ_unitig_0_quiver_consensus_1353390_1354496

18. 2-phenyl-1,3-propanediol monocarbamate:NAD+ oxidoreductase, EC 1.1.1.1
   NAD + 2-Phenyl-1,3-propanediol monocarbamate <-> H+ + NADH + 3-Carbamoyl-2-phenylpropionaldehyde  (cytosol)
   Genes: gnl_DSMZ_unitig_0_quiver_consensus_1353390_1354496

19. 4-hydroxy-5-phenyltetrahydro-1,3-oxazin-2-one:NAD+ oxidoreductase, EC 1.1.1.1
   NAD + 4-Hydroxy-5-phenyltetrahydro-1,3-oxazin-2-one <-> H+ + NADH + 5-Phenyl-1,3-oxazinane-2,4-dione  (cytosol)
   Genes: gnl_DSMZ_unitig_0_quiver_consensus_1353390_1354496

20. trans-3-Chloro-2-propene-1-ol:NAD+ oxidoreductase, EC 1.1.1.1
   NAD + trans-3-Chloro-2-propene-1-ol <-> H+ + NADH + 3-Chloroallyl aldehyde  (cytosol)
   Genes: gnl_DSMZ_unitig_0_quiver_consensus_1353390_1354496

21. cis-3-Chloro-2-propene-1-ol:NAD+ oxidoreductase, EC 1.1.1.1
   NAD + cis-3-Chloro-2-propene-1-ol <-> H+ + NADH + cis-3-Chloroallyl aldehyde  (cytosol)
   Genes: gnl_DSMZ_unitig_0_quiver_consensus_1353390_1354496

Genes: gnl_DSMZ_unitig_0_quiver_consensus_4027484_4028419, gnl_DSMZ_unitig_0_quiver_consensus_4341386_4342318, gnl_DSMZ_unitig_0_quiver_consensus_1087378_1085300, gnl_DSMZ_unitig_0_quiver_consensus_1218742_1219917, gnl_DSMZ_unitig_0_quiver_consensus_1353390_1354496, gnl_DSMZ_unitig_0_quiver_consensus_3168040_3167264, gnl_DSMZ_unitig_0_quiver_consensus_3530375_3531217, gnl_DSMZ_unitig_0_quiver_consensus_3532448_3533281, gnl_DSMZ_unitig_0_quiver_consensus_1269970_1268834, gnl_DSMZ_unitig_0_quiver_consensus_1581801_1582934, gnl_DSMZ_unitig_0_quiver_consensus_2678743_2679873, gnl_DSMZ_unitig_0_quiver_consensus_3471936_3473072, gnl_DSMZ_unitig_0_quiver_consensus_6373296_6372193

Subsystem: acetylene degradation